One subsystem of Generic genome-scale metabolic model of Homo sapiens (QuantitativeBiology/ai-hackathon-humangem), a genome-scale metabolic model of Homo sapiens: 10 reactions and 7 genes.

- PC-LD pool + retinol → 2-lysolecithin pool + retinyl-ester in the cytosol. Lecithin Retinol Acyltransferase (EC 2.3.1.135), encoded by LRAT. PMID 14596594, 1503811, 15474300.
- 11-cis-retinol + PC-LD pool → 2-lysolecithin pool + retinyl-ester in the cytosol. Lecithin Retinol Acyltransferase (11-Cis) (EC 1.14.14.1), no gene assigned. PMID 1503811.
- 9-cis-retinol + PC-LD pool → 2-lysolecithin pool + fatty acid 9-cis-retinol in the cytosol. Lecithin Retinol Acyltransferase (9-Cis) (EC 5.4.99.7), no gene assigned. PMID 1503811.
- 9-cis-retinol + NADP+ → 9-cis-retinal + H+ + NADPH in the cytosol. Retinol Dehydrogenase (9-Cis, NADPH) (EC 1.1.1.105), encoded by RDH11 or RDH8 or RDH12 or RDH13 or RDH14. PMID 12226107, 12372410, 12435598, 1503811, 15258582, 15322982.
- 9-cis-retinal + H+ + NADPH + O2 → 4-OH-retinal + H2O + NADP+ in the cytosol. glutathione transferase (9-cis-retinal) (EC 2.5.1.18), no gene assigned. PMID 9647871.
- 11-cis-retinal + H+ + NADPH + O2 → 4-OH-9-cis-retinal + H2O + NADP+ in the cytosol. glutathione transferase (11-cis-retinal) (EC 2.5.1.18), no gene assigned. PMID 9647871.
- UDP-glucuronate + Rac-5,6-Epoxy-Retinoate → rac-5,6-epoxy-retinoyl-beta-D-glucuronide + UDP in the cytosol. Glucuronosyltransferase (EC 2.4.1.17), encoded by UGT1A1. PMID 10702251.
- H2O + 2 NAD+ + Vitamin A2 ⇌ 3 H+ + 2 NADH + All-Trans-3,4-Didehydroretinoate in the cytosol. prostaglandin-endoperoxide synthase (Vitamin A2) (EC 1.14.99.1), no gene assigned. PMID 9647871.
- 13,14-Epoxy-Retinol ⇌ 14-Hydroxy-4,14-Retro-Retinol in the cytosol. catechol O-methyltransferase (13,14-Epoxy-Retinol) (EC 2.1.1.6), no gene assigned. PMID 9647871.
- H2O + 13,14-Epoxy-Retinol ⇌ 13,14-Dihydroxy-Retinol in the cytosol. 13,14-Epoxy-Retinol hydrolysis, no gene assigned. PMID 7642543.

Genes: LRAT, RDH11, RDH8, RDH12, RDH13, RDH14, UGT1A1

Subsystem: Vitamin A metabolism